HOT1A3_DRAM_genome_annotated_EC_2023_05_03_10_00_30_gapfill_model_SEED_model (wosnat/HOT1A3-model): Exchange and demand reactions
Organism: an organism or community that the file does not name
80 reactions.

Boundary reactions, extracellular_0, both ways: H2O; Mg; fe3; O2; Methanol; CO2; Enterobactin; Fe-enterochlin; H+; Folate; L-Arginine; L-Glutamine; PAN; L-Phenylalanine; L-Isoleucine; S-Adenosyl-L-methionine; L-Leucine; Pyridoxal; Cbl; L-Cysteine; L-Glutamate; Riboflavin; L-Threonine; L-Aspartate; Niacin; L-Serine; L-Proline; Heme; L-Tyrosine; Putrescine; L-Asparagine; Glycine; L-Alanine; L-Valine; L-Tryptophan; Thiamin; L-Methionine; Spermidine; L-Lysine; BIOT; L-Histidine; D-Glucose; Acetate; Myristic acid; TRHL; PPi; N-Acetyl-D-glucosamine; 4-Hydroxybenzoate; D-Arabinose; Cl-; NH3; K+; Glycerol; BET; meso-2,6-Diaminopimelate; Ala-Ala; CoA; ddca; AMP; Cu2+; 5-Aminolevulinate; Ca2+; NADP; Oxidized glutathione; Chorismate; Co2+; Nicotinamide ribonucleotide; Mn2+; TTP; Zn2+; Sulfate; UMP; dGTP; Deoxycytidine; GTP; dATP; CMP; 1,2-Diacyl-sn-glycerol dioctadecanoyl; Formate.
Boundary reactions, cytosol_0, both ways: Biomass.